A KEGG organism pathway
Organism: Corynebacterium ulcerans 210931 (Prokaryotes > Bacteria > Actinomycetota > Corynebacterium)
Derived from the reference map by orthology, which does not show that the pathway is active here.

## Interactions and regulation (reference wiring, genes placed by orthology)
- Key: -> activation, -| inhibition, => induced expression, =| repressed expression, --- binding, -+- dissociation, ..> indirect effect, -/- lost interaction, ... state change.
- yvqK -> Cob(II)alamin (binding/association)
- Cobamide coenzyme -> sbm/mutA
- Cobamide coenzyme --- Cul210931_1130 [MMAA]
- Cul210931_1130 [MMAA] --- sbm/mutA

## Genes
- yvqK (Cul210931_1775): Cob(I)yrinic acid a,c-diamide adenosyltransferase [K00798; EC 2.5.1.17]
- Cul210931_1130: Arginine/ornithine transport system ATPase [K07588; EC 3.6.5.-]
- sbm (Cul210931_1131): Methylmalonyl-CoA mutase large subunit [K01847; EC 5.4.99.2]
- mutA (Cul210931_1132): Methylmalonyl-CoA mutase small subunit [K01847; EC 5.4.99.2]
- metH (Cul210931_1113): Methionine synthase [K00548; EC 2.1.1.13]

This pathway is Cobalamin transport and metabolism - Corynebacterium ulcerans 210931.
KEGG pathway cuq04980
Class: Organismal Systems > Digestive system
